Balneolota (hariszaf/metabolic_toy_model): Pyruvate metabolism
Organism: an organism or community that the file does not name
6 reactions and 7 genes.
The model file names no subsystems; reactions are grouped by the subsystem or pathway that their identifiers have in BiGG, VMH, KEGG or MetaCyc, so a group may be only a fragment of its pathway.

1. phosphate:oxaloacetate carboxy-lyase (adding phosphate;phosphoenolpyruvate-forming), EC 4.1.1.31
   Phosphate + Oxaloacetate + H+ ⇌ H2O + CO2 + Phosphoenolpyruvate  (cytosol)
   Genes: ENSB:knLmoxUyndiZpX-

2. (S)-lactaldehyde:NAD+ oxidoreductase, EC 1.2.1.-, 1.2.1.21, 1.2.1.22
   H2O + NAD + L-Lactaldehyde ⇌ NADH + 2 H+ + L-Lactate  (cytosol)
   Genes: ENSB:IaEMvlTB068oW-T or ENSB:zrESM7MHX48Bd7n

3. Acetyl phosphate phosphohydrolase, EC 3.6.1.7
   H2O + Acetylphosphate → Phosphate + Acetate + H+  (cytosol)
   Genes: ENSB:vWB433Bjw7ZP_w-

4. (S)-Malate:NADP+ oxidoreductase(oxaloacetate-decarboxylating), EC 1.1.1.40
   NADP + L-Malate → NADPH + CO2 + Pyruvate  (cytosol)
   Genes: ENSB:yaoyUfhwt2FyQp7

5. ATP:pyruvate,water phosphotransferase, EC 2.7.9.2
   H2O + ATP + Pyruvate → Phosphate + AMP + Phosphoenolpyruvate + 3 H+  (cytosol)
   Genes: ENSB:mNO0OU5ixlNg406

6. ATP:pyruvate,phosphate phosphotransferase, EC 2.7.9.1
   ATP + Phosphate + Pyruvate → PPi + AMP + Phosphoenolpyruvate + 2 H+  (cytosol)
   Genes: ENSB:--734Wp94nvlqsd

Genes: ENSB:mNO0OU5ixlNg406, ENSB:knLmoxUyndiZpX-, ENSB:IaEMvlTB068oW-T, ENSB:zrESM7MHX48Bd7n, ENSB:--734Wp94nvlqsd, ENSB:vWB433Bjw7ZP_w-, ENSB:yaoyUfhwt2FyQp7